Mada85 (Talon-Jost/SynCom): NAD de novo biosynthesis III
Organism: an organism or community that the file does not name
6 reactions and 4 genes.

- ATP + Nicotinamide ribonucleotide ⇌ PPi + NAD in the cytosol. ATP:nicotinamide-nucleotide adenylyltransferase (EC 2.7.7.18), encoded by gnl_DSMZ_unitig_0_quiver_consensus_1119416_1119970.
- Iminoaspartate + Glycerone-phosphate → 2 H2O + Phosphate + Quinolinate in the cytosol. glycerone phosphate:iminosuccinate alkyltransferase (cyclizing) (EC 2.5.1.72), encoded by gnl_DSMZ_unitig_0_quiver_consensus_1364317_1363316.
- H+ + PRPP + Quinolinate → PPi + CO2 + Nicotinate ribonucleotide in the cytosol. Nicotinate-nucleotide:pyrophosphate phosphoribosyltransferase (carboxylating) (EC 2.4.2.19), no gene assigned.
- ATP + Nicotinate ribonucleotide ⇌ PPi + Deamido-NAD in the cytosol. ATP:nicotinamide-nucleotide adenylyltransferase (EC 2.7.7.18), encoded by gnl_DSMZ_unitig_0_quiver_consensus_1119416_1119970.
- NH3 + ATP + Deamido-NAD → PPi + 2 H+ + NAD + AMP in the cytosol. deamido-NAD+:ammonia ligase (AMP-forming) (EC 6.3.5.1), encoded by gnl_DSMZ_unitig_0_quiver_consensus_2462421_2463386 or gnl_DSMZ_unitig_0_quiver_consensus_3093976_3096066.
- H2O + ATP + L-Glutamine + Deamido-NAD → PPi + 2 H+ + NAD + L-Glutamate + AMP in the cytosol. Deamido-NAD+:L-glutamine amido-ligase (AMP-forming) (EC 6.3.5.1), encoded by gnl_DSMZ_unitig_0_quiver_consensus_3093976_3096066.

Genes: gnl_DSMZ_unitig_0_quiver_consensus_1119416_1119970, gnl_DSMZ_unitig_0_quiver_consensus_2462421_2463386, gnl_DSMZ_unitig_0_quiver_consensus_3093976_3096066, gnl_DSMZ_unitig_0_quiver_consensus_1364317_1363316